Path2Models BMID000000141349: Glycerophospholipid metabolism
Organism: Clostridium acetobutylicum DSM 1731
30 reactions and 41 genes.
The model assigns no subsystems; reactions are grouped by the KEGG pathway of their KEGG reaction, so a group may be only a fragment of its pathway. Arrows are two-way because the pipeline did not curate directions.

reaction | equation | compartment | EC | gene rule | PMID
MNXR58187_i: CDP-diacylglycerol:L-serine 3-phosphatidyltransferase | H(+) + CMP + 3-sn-phosphatidyl-L-serine <-> a CDP-diacylglycerol + L-serine | intracellular | 2.7.8.8 | pssA [SMB_G0690] or SMB_RS04225 [SMB_G0814] or MetaCyc_GIVN_731_MONOMER or MetaCyc_GIVN_854_MONOMER | -
MNXR5890_i: CTP:phosphatidate cytidyltransferase | H(+) + diphosphate(3-) + a CDP-diacylglycerol <-> H(+) + a 1,2-diacylglycerol-3-phosphate + CTP(3-) | intracellular | 2.7.7.41 | SMB_RS09215 [SMB_G1817] or MetaCyc_GIVN_1859_MONOMER | -
MNXR7806_i: acyl-CoA:1-acyl-sn-glycerol-3-phosphate 2-O-acyltransferase | a 1,2-diacylglycerol-3-phosphate + CoA <-> 1-acyl-sn-glycerol 3-phosphate + acyl-CoA | intracellular | 2.3.1.51 | SMB_RS03670 [SMB_G0702] or SMB_RS05085 [SMB_G0982] or MetaCyc_GIVN_742_MONOMER or MetaCyc_GIVN_1026_MONOMER | -
MNXR6027_i: acyl-CoA:sn-glycerol-3-phosphate 1-O-acyltransferase | CoA + 1-acyl-sn-glycerol 3-phosphate <-> acyl-CoA + sn-glycerol 3-phosphate(2-) | intracellular | 2.3.1.15 | plsX [SMB_G1771] or plsY [SMB_G2535] or MetaCyc_GIVN_1813_MONOMER | -
MNXR59313_i: Phosphatidylglycerol cholinephosphohydrolase | H2O + sn-glycerol 3-phosphate(2-) <-> H(+) + 1,2-diacyl-sn-glycerol + sn-glycerol 3-phosphate(2-) | intracellular | 3.1.4.3 | SMB_RS05355 [SMB_G1037] or SMB_RS19915 [SMB_P146] | -
MNXR1417_i: ATP:1,2-diacylglycerol 3-phosphotransferase | H(+) + a 1,2-diacylglycerol-3-phosphate + ADP <-> ATP + 1,2-diacyl-sn-glycerol | intracellular | 2.7.1.107 | SMB_RS06730 [SMB_G1315] or MetaCyc_GIVN_1360_MONOMER | -
MNXR26277_i: Phosphatidylcholine cholinephosphohydrolase | H(+) + choline phosphate + 1,2-diacyl-sn-glycerol <-> a 1,2-diacyl-sn-glycero-3-phosphocholine + H2O | intracellular | 3.1.4.3 | SMB_RS05355 [SMB_G1037] or SMB_RS19915 [SMB_P146] or MetaCyc_GIVN_4018_MONOMER or MetaCyc_GIVN_2570_MONOMER | -
MNXR56256_i: Phosphatidylcholine 1-acylhydrolase | H(+) + 2-acylglycerophosphocholine + fatty acid anion <-> H(+) + a 1,2-diacyl-sn-glycero-3-phosphocholine + H2O | intracellular | 3.1.1.32 | - | -
MNXR59236_i: Phosphatidylcholine 2-acylhydrolase | H(+) + fatty acid anion + 1-acylglycerophosphocholine <-> H(+) + a 1,2-diacyl-sn-glycero-3-phosphocholine + H2O | intracellular | 3.1.1.4 | - | -
MNXR25497_i: Phosphatidylcholine phosphatidohydrolase | H(+) + a 1,2-diacylglycerol-3-phosphate + choline <-> a 1,2-diacyl-sn-glycero-3-phosphocholine + H2O | intracellular | 3.1.4.4 | MetaCyc_GIVN_1725_MONOMER | -
MNXR56065_i: Phosphatidylethanolamine ethanolaminephosphohydrolase | H2O + sn-glycero-3-phosphoethanolamine zwitterion <-> phosphoethanolamine + 1,2-diacyl-sn-glycerol | intracellular | 3.1.4.3 | SMB_RS05355 [SMB_G1037] or SMB_RS19915 [SMB_P146] | -
MNXR4097_i: 1,2-diacyl-sn-glycerol 3-phosphate phosphohydrolase | 1,2-diacyl-sn-glycerol + phosphate <-> a 1,2-diacylglycerol-3-phosphate + H2O | intracellular | 3.1.3.4, 3.1.3.81 | SMB_RS06730 [SMB_G1315] | -
MNXR61271_i: CTP:1,2-diacyl-sn-glycerol 3-phosphotransferase | H(+) + a 1,2-diacylglycerol-3-phosphate + CDP <-> 1,2-diacyl-sn-glycerol + CTP(3-) | intracellular | 2.7.1.174 | SMB_RS06730 [SMB_G1315] | -
MNXR2803_i: sn-Glycero-3-phosphoethanolamine glycerophosphohydrolase | H2O + sn-glycero-3-phosphoethanolamine zwitterion <-> H(+) + ethanolamine + sn-glycerol 3-phosphate(2-) | intracellular | 3.1.4.2, 3.1.4.46 | SMB_RS02370 [SMB_G0439] or SMB_RS19245 [SMB_P014] | -
MNXR1921_i: ethanolamine ammonia-lyase (acetaldehyde-forming) | NH4(+) + acetaldehyde <-> ethanolamine | intracellular | 4.3.1.7 | eutC [SMB_G2752] or SMB_RS13945 [SMB_G2753] or MetaCyc_GIVN_2818_MONOMER or MetaCyc_GIVN_2819_MONOMER | -
MNXR57369_i: L-1-phosphatidylethanolamine:L-serine phosphatidyltransferase | ethanolamine + 3-sn-phosphatidyl-L-serine <-> sn-glycero-3-phosphoethanolamine zwitterion + L-serine | intracellular | 2.7.8.29 | SMB_RS00195 [SMB_G0031] or SMB_RS04230 [SMB_G0815] | -
MNXR56242_i: 1-Acyl-sn-glycero-3-phosphoethanolamine aldehydohydrolase | H2O + 1-acyl-sn-glycero-3-phosphoethanolamine <-> H(+) + sn-glycero-3-phosphoethanolamine zwitterion + fatty acid anion | intracellular | 3.1.1.5 | SMB_RS11490 [SMB_G2279] | -
MNXR5602_i: L-2-Lysophosphatidylethanolamine aldehydohydrolase | H2O + 2-acyl-sn-glycero-3-phosphoethanolamine <-> sn-glycero-3-phosphoethanolamine zwitterion + fatty acid anion | intracellular | 3.1.1.5 | SMB_RS11490 [SMB_G2279] | -
MNXR56382_i: R02744 | H2O + 2-acylglycerophosphocholine <-> H(+) + L-alpha-glycerophosphocholine + fatty acid anion | intracellular | 3.1.1.5 | SMB_RS11490 [SMB_G2279] | -
MNXR54747_i: 1-Acyl-sn-glycero-3-phosphocholine acylhydrolase | H2O + 1-acylglycerophosphocholine <-> L-alpha-glycerophosphocholine + fatty acid anion | intracellular | 3.1.1.4, 3.1.1.5 | SMB_RS11490 [SMB_G2279] | -
MNXR2802_i: sn-Glycero-3-phosphocholine glycerophosphohydrolase | H2O + L-alpha-glycerophosphocholine <-> H(+) + sn-glycerol 3-phosphate(2-) + choline | intracellular | 3.1.4.2, 3.1.4.46 | SMB_RS02370 [SMB_G0439] or SMB_RS19245 [SMB_P014] | -
MNXR2438_i: sn-Glycerol-3-phosphate:NAD+ 2-oxidoreductase | H(+) + NADH(2-) + glycerone phosphate <-> sn-glycerol 3-phosphate(2-) + NAD(+) | intracellular | 1.1.1.261, 1.1.1.8, 1.1.1.94 | SMB_RS08820 [SMB_G1737] | -
MNXR2439_i: sn-Glycerol-3-phosphate:NADP+ 2-oxidoreductase | H(+) + NADPH + glycerone phosphate <-> NADP(+) + sn-glycerol 3-phosphate(2-) | intracellular | 1.1.1.261, 1.1.1.94 | SMB_RS08820 [SMB_G1737] or MetaCyc_GIVN_1779_MONOMER | -
MNXR55514_i: sn-Glycerol-3-phosphate:(acceptor) 2-oxidoreductase | H(+) + sn-glycerol 3-phosphate(2-) + FAD <-> H(+) + FADH2 + glycerone phosphate | intracellular | 1.1.5.3, 1.1.99.5 | SMB_RS06870 [SMB_G1345] | -
MNXR1099_i: CDP-diacylglycerol:sn-glycerol-3-phosphate 3-phosphatidyltransferase | H(+) + CMP + 3-(3-sn-phosphatidyl)-sn-glycerol 1-phosphate <-> a CDP-diacylglycerol + sn-glycerol 3-phosphate(2-) | intracellular | 2.7.8.5 | pgsA [SMB_G1839] or SMB_RS10385 [SMB_G2055] or pgsA [SMB_G3637] or MetaCyc_GIVN_1881_MONOMER or MetaCyc_GIVN_3728_MONOMER | -
MNXR59314_i: CDP-diacylglycerol:phosphatidylglycerol 3-phosphatidyltransferase | H(+) + CMP + a cardiolipin <-> a CDP-diacylglycerol + sn-glycerol 3-phosphate(2-) | intracellular | 2.7.8.-, 2.7.8.5 | cls [SMB_G3353] or MetaCyc_GIVN_3435_MONOMER | -
MNXR56282_i: R07390 | alditol + a cardiolipin <-> 2 sn-glycerol 3-phosphate(2-) | intracellular | 2.7.8.- | cls [SMB_G3353] or MetaCyc_GIVN_3435_MONOMER | -
MNXR56093_i: Phosphatidylglycerophosphate phosphohydrolase | H2O + 3-(3-sn-phosphatidyl)-sn-glycerol 1-phosphate <-> sn-glycerol 3-phosphate(2-) + phosphate | intracellular | 3.1.3.27 | - | -
MNXR56304_i: Phsophatidyl-L-serine carboxy-lyase | H(+) + 3-sn-phosphatidyl-L-serine <-> CO(2) + sn-glycero-3-phosphoethanolamine zwitterion | intracellular | 4.1.1.65 | SMB_RS00195 [SMB_G0031] or SMB_RS04230 [SMB_G0815] or MetaCyc_GIVN_39_MONOMER or MetaCyc_GIVN_855_MONOMER | -
MNXR57044_i: Geranylgeranyl diphosphate:sn-glyceryl phosphate geranylgeranyltransferase | diphosphate(3-) + sn-3-O-(geranylgeranyl)glycerol 1-phosphate(2-) <-> sn-glycerol 1-phosphate(2-) + Geranylgeranyl diphosphate | intracellular | 2.5.1.41 | MetaCyc_GIVN_856_MONOMER | -